A KEGG organism pathway
Organism: Clostridium kluyveri NBRC 12016 (Prokaryotes > Bacteria > Clostridia > Clostridium) (part 5 of 5)
Projected from a reference pathway through KEGG orthologs, so not all of it need apply to this organism.

## Further reactions
meso-2,6-Diaminoheptanedioate <=> UDP-N-acetylmuramoyl-L-alanyl-gamma-D-glutamyl-meso-2,6-diaminopimelate. ATP + UDP-N-acetylmuramoyl-L-alanyl-D-glutamate + meso-2,6-Diaminoheptanedioate <=> ADP + Orthophosphate + UDP-N-acetylmuramoyl-L-alanyl-gamma-D-glutamyl-meso-2,6-diaminopimelate (R02788, EC 6.3.2.13). Catalysed by UDP-N-acetylmuramoyl-L-alanyl-D-glutamate--2,6-diaminopimelate ligase: CKR_1082.
UDP-N-acetylmuramoyl-L-alanyl-gamma-D-glutamyl-meso-2,6-diaminopimelate <=> UDP-N-acetylmuramoyl-L-alanyl-D-glutamyl-6-carboxy-L-lysyl-D-alanyl-D-alanine. ATP + UDP-N-acetylmuramoyl-L-alanyl-gamma-D-glutamyl-meso-2,6-diaminopimelate + D-Alanyl-D-alanine <=> ADP + Orthophosphate + UDP-N-acetylmuramoyl-L-alanyl-D-glutamyl-6-carboxy-L-lysyl-D-alanyl-D-alanine (R04617, EC 6.3.2.10). Catalysed by UDP-N-acetylmuramoyl-tripeptide--D-alanyl-D-alanine ligase: CKR_1083.
UDP-N-acetylmuramoyl-L-alanyl-D-glutamyl-6-carboxy-L-lysyl-D-alanyl-D-alanine <=> Undecaprenyl-diphospho-N-acetylmuramoyl-L-alanyl-D-glutamyl-meso-2,6-diaminopimeloyl-D-alanyl-D-alanine. UDP-N-acetylmuramoyl-L-alanyl-D-glutamyl-6-carboxy-L-lysyl-D-alanyl-D-alanine + di-trans,poly-cis-Undecaprenyl phosphate <=> UMP + Undecaprenyl-diphospho-N-acetylmuramoyl-L-alanyl-D-glutamyl-meso-2,6-diaminopimeloyl-D-alanyl-D-alanine (R05630, EC 2.7.8.13). Catalysed by phospho-N-acetylmuramoyl-pentapeptide-transferase: CKR_1084.
Undecaprenyl-diphospho-N-acetylmuramoyl-L-alanyl-D-glutamyl-meso-2,6-diaminopimeloyl-D-alanyl-D-alanine <=> Undecaprenyl-diphospho-N-acetylmuramoyl-(N-acetylglucosamine)-L-alanyl-D-glutamyl-meso-2,6-diaminopimeloyl-D-alanyl-D-alanine. Undecaprenyl-diphospho-N-acetylmuramoyl-L-alanyl-D-glutamyl-meso-2,6-diaminopimeloyl-D-alanyl-D-alanine + UDP-N-acetyl-alpha-D-glucosamine <=> Undecaprenyl-diphospho-N-acetylmuramoyl-(N-acetylglucosamine)-L-alanyl-D-glutamyl-meso-2,6-diaminopimeloyl-D-alanyl-D-alanine + UDP (R05032, EC 2.4.1.227). Catalysed by UDP-N-acetylglucosamine--N-acetylmuramyl-(pentapeptide) pyrophosphoryl-undecaprenol N-acetylglucosamine transferase: CKR_1878.
Sucrose <=> D-Glucose + D-Fructose. Sucrose + H2O <=> D-Fructose + D-Glucose (R00801, EC 3.2.1.20). Catalysed by alpha-glucosidase: CKR_1486.
D-Glucuronolactone <=> D-Glucarate. D-Glucuronolactone + NAD+ + 2 H2O <=> D-Glucarate + NADH + H+ (R02957, EC 1.2.1.3). Catalysed by aldehyde dehydrogenase (NAD+): CKR_1943.
Indole-3-acetaldehyde <=> Indole-3-acetate. Indole-3-acetaldehyde + NAD+ + H2O <=> Indole-3-acetate + NADH + H+ (R02678, EC 1.2.1.3). Catalysed by aldehyde dehydrogenase (NAD+): CKR_1943.
3-Indoleacetonitrile <=> Indole-3-acetate. 3-Indoleacetonitrile + 2 H2O <=> Indole-3-acetate + Ammonia (R03093, EC 3.5.5.1). Catalysed by nitrilase: CKR_1770.
Phenylacetyl-CoA <=> Phenylacetic acid. Phenylacetyl-CoA + H2O <=> Phenylacetic acid + CoA (R09840, EC 3.1.2.-). Catalysed by acyl-CoA thioesterase: CKR_0508.
Nicotinate D-ribonucleotide <=> Nicotinate. Nicotinate D-ribonucleotide + Diphosphate + ADP + Orthophosphate <=> Nicotinate + 5-Phospho-alpha-D-ribose 1-diphosphate + ATP + H2O + H+ (R01724, EC 6.3.4.21). Catalysed by nicotinate phosphoribosyltransferase: CKR_1362.
Nicotinate D-ribonucleotide <=> Deamino-NAD+. Deamino-NAD+ + H2O <=> AMP + Nicotinate D-ribonucleotide (R03004, EC 3.6.1.22). Catalysed by NAD+ diphosphatase: CKR_3374.
Nicotinate D-ribonucleotide <=> Nicotinate D-ribonucleoside. Nicotinate D-ribonucleotide + H2O <=> Nicotinate D-ribonucleoside + Orthophosphate (R03346, EC 3.1.3.5). Catalysed by 5'/3'-nucleotidase: CKR_0901.
Nicotinate D-ribonucleoside <=> Nicotinate. Nicotinate D-ribonucleoside + Orthophosphate <=> Nicotinate + alpha-D-Ribose 1-phosphate + H+ (R02295, EC 2.4.2.1). Catalysed by purine-nucleoside phosphorylase: CKR_1495.
NAD+ <=> NADP+. ATP + NAD+ <=> ADP + NADP+ (R00104, EC 2.7.1.23). Catalysed by NAD+ kinase: CKR_1130.
NAD+ <=> Nicotinamide. NAD+ + Histone N6-acetyl-L-lysine + H2O <=> Nicotinamide + Histone-L-lysine + O-Acetyl-ADP-ribose + H+ (R10633, EC 2.3.1.286). Catalysed by NAD-dependent protein deacetylase/lipoamidase: CKR_3362.
NAD+ <=> Nicotinamide. NAD+ + Protein N6-acetyl-L-lysine + H2O <=> Nicotinamide + Protein lysine + O-Acetyl-ADP-ribose + H+ (R10634, EC 2.3.1.286). Catalysed by NAD-dependent protein deacetylase/lipoamidase: CKR_3362.
dGDP <=> dGTP. dGTP + Pyruvate <=> dGDP + Phosphoenolpyruvate (R01858, EC 2.7.1.40). Catalysed by pyruvate kinase: CKR_3137.
dGDP <=> dGMP. ATP + dGMP <=> ADP + dGDP (R02090, EC 2.7.4.8). Catalysed by guanylate kinase: CKR_1261, CKR_2529.
dCDP <=> dCMP. ATP + dCMP <=> ADP + dCDP (R01665, EC 2.7.4.25). Catalysed by CMP/dCMP kinase: CKR_1456.
L-Alanine <=> Pyruvate. L-Alanine + NAD+ + H2O <=> Pyruvate + Ammonia + NADH + H+ (R00396, EC 1.4.1.1). Catalysed by alanine dehydrogenase: CKR_0586.
L-Alanine <=> L-Aspartate. L-Aspartate <=> L-Alanine + CO2 (R00397, EC 4.1.1.12). Catalysed by aspartate 4-decarboxylase: CKR_0621.
L-Alanine <=> D-Alanine (R00401, EC 5.1.1.1). Catalysed by alanine racemase: CKR_3160.
4-Guanidinobutanoate <=> 4-Aminobutanoate. 4-Guanidinobutanoate + H2O <=> 4-Aminobutanoate + Urea (R01990, EC 3.5.3.7). Catalysed by guanidinobutyrase: CKR_2123.
Indole <=> L-Tryptophan. L-Serine + Indole <=> L-Tryptophan + H2O (R00674, EC 4.2.1.20). Catalysed by tryptophan synthase alpha chain: CKR_1176; tryptophan synthase beta chain: CKR_1175; tryptophan synthase beta chain: CKR_2707.
O-Phospho-L-serine <=> L-Cysteine. O-Phospho-L-serine + Hydrogen sulfide <=> L-Cysteine + Orthophosphate (R07274, EC 2.5.1.47). Catalysed by cysteine synthase: CKR_0907, CKR_3018.
Thymine <=> Thymidine. Thymidine + Orthophosphate <=> Thymine + 2-Deoxy-D-ribose 1-phosphate (R01570, EC 2.4.2.2). Catalysed by pyrimidine-nucleoside phosphorylase: CKR_1140; purine/pyrimidine-nucleoside phosphorylase: CKR_0279.
dTTP <=> dTMP. dTTP + H2O <=> dTMP + Diphosphate (R11323, EC 3.6.1.-). Catalysed by nucleoside triphosphate pyrophosphatase: CKR_0777.
Thymidine <=> dTMP. dTMP + H2O <=> Thymidine + Orthophosphate (R01569, EC 3.1.3.5). Catalysed by 5'/3'-nucleotidase: CKR_0901.
7,8-Diaminononanoate <=> 8-Amino-7-(carboxyamino)nonanoate. 7,8-Diaminononanoate + CO2 <=> 8-Amino-7-(carboxyamino)nonanoate (R12933, EC 6.3.3.3). Catalysed by dethiobiotin synthetase: CKR_0850.
Biotin <=> Biotinyl-5'-AMP. ATP + Biotin <=> Diphosphate + Biotinyl-5'-AMP (R01074, EC 6.3.4.15). Catalysed by BirA family transcriptional regulator, biotin operon repressor / biotin---[acetyl-CoA-carboxylase] ligase: CKR_2132.
Biotinyl-5'-AMP <=> Holo-[carboxylase]. Biotinyl-5'-AMP + Apo-[carboxylase] <=> AMP + Holo-[carboxylase] (R05145, EC 6.3.4.15). Catalysed by BirA family transcriptional regulator, biotin operon repressor / biotin---[acetyl-CoA-carboxylase] ligase: CKR_2132.
HCO3- <=> CO2. HCO3- + H+ <=> CO2 + H2O (R10092, EC 4.2.1.1). Catalysed by carbonic anhydrase: CKR_0471.
Starch <=> Dextrin. Starch <=> Dextrin + Maltose (R02112, EC 3.2.1.133). Catalysed by cyclomaltodextrinase / maltogenic alpha-amylase / neopullulanase: CKR_3083.
Cyclomaltodextrin <=> Maltodextrin. Cyclomaltodextrin + H2O <=> Maltodextrin (R03122, EC 3.2.1.54). Catalysed by cyclomaltodextrinase / maltogenic alpha-amylase / neopullulanase: CKR_3083.
Maltodextrin <=> Maltose. Maltodextrin + H2O <=> Maltose (R11262, EC 3.2.1.133). Catalysed by cyclomaltodextrinase / maltogenic alpha-amylase / neopullulanase: CKR_3083.
Maltose <=> D-Glucose. Maltose + H2O <=> 2 D-Glucose (R00028, EC 3.2.1.20). Catalysed by alpha-glucosidase: CKR_1486.
Tetrahydrobiopterin <=> 7,8-Dihydrobiopterin. Tetrahydrobiopterin + NADP+ <=> 7,8-Dihydrobiopterin + NADPH + H+ (R11765, EC 1.5.1.3). Catalysed by dihydrofolate reductase: CKR_1935.
5-Oxoproline <=> L-Glutamate. ATP + 5-Oxoproline + 2 H2O <=> ADP + Orthophosphate + L-Glutamate (R00251, EC 3.5.2.9). Catalysed by 5-oxoprolinase (ATP-hydrolysing) subunit A: CKR_2481.
Propanoate <=> Propanoyl phosphate. ATP + Propanoate <=> ADP + Propanoyl phosphate (R01353, EC 2.7.2.1). Catalysed by acetate kinase: CKR_1287.
D-Tagatose 6-phosphate <=> D-Tagatose 1,6-bisphosphate. D-Tagatose 6-phosphate + ATP <=> D-Tagatose 1,6-bisphosphate + ADP (R03236, EC 2.7.1.11). Catalysed by 6-phosphofructokinase 1: CKR_3138.
D-Tagatose 6-phosphate <=> D-Tagatose 1,6-bisphosphate. CTP + D-Tagatose 6-phosphate <=> CDP + D-Tagatose 1,6-bisphosphate (R03237, EC 2.7.1.11). Catalysed by 6-phosphofructokinase 1: CKR_3138.
D-Tagatose 6-phosphate <=> D-Tagatose 1,6-bisphosphate. UTP + D-Tagatose 6-phosphate <=> UDP + D-Tagatose 1,6-bisphosphate (R03238, EC 2.7.1.11). Catalysed by 6-phosphofructokinase 1: CKR_3138.
D-Tagatose 6-phosphate <=> D-Tagatose 1,6-bisphosphate. ITP + D-Tagatose 6-phosphate <=> IDP + D-Tagatose 1,6-bisphosphate (R03239, EC 2.7.1.11). Catalysed by 6-phosphofructokinase 1: CKR_3138.
Glycerone <=> Glycerone phosphate. Phosphoenolpyruvate + Glycerone <=> Pyruvate + Glycerone phosphate (R01012, EC 2.7.1.121). Catalysed by phosphoenolpyruvate---glycerone phosphotransferase subunit DhaL: CKR_0619; phosphoenolpyruvate---glycerone phosphotransferase subunit DhaM: CKR_0620.
4-Aminobutyraldehyde <=> 4-Aminobutanoate. 4-Aminobutyraldehyde + NADP+ + H2O <=> 4-Aminobutanoate + NADPH + H+ (R01986, EC 1.2.1.3). Catalysed by aldehyde dehydrogenase (NAD+): CKR_1943.
4-Aminobutyraldehyde <=> 4-Aminobutanoate. 4-Aminobutyraldehyde + NAD+ + H2O <=> 4-Aminobutanoate + NADH + H+ (R02549, EC 1.2.1.3). Catalysed by aldehyde dehydrogenase (NAD+): CKR_1943.
3,4-Dihydroxymandelaldehyde <=> 3,4-Dihydroxyphenylethyleneglycol. 3,4-Dihydroxyphenylethyleneglycol + NAD+ <=> 3,4-Dihydroxymandelaldehyde + NADH + H+ (R04880, EC 1.1.1.1). Catalysed by acetaldehyde dehydrogenase / alcohol dehydrogenase: CKR_0980, CKR_1499; alcohol dehydrogenase: CKR_0970, CKR_2624, CKR_2631, CKR_2650, CKR_3030.
3'-Phosphoadenylyl sulfate <=> Adenylyl sulfate. 3'-Phosphoadenylyl sulfate + H2O <=> Adenylyl sulfate + Orthophosphate (R00508, EC 3.1.3.7). Catalysed by bifunctional oligoribonuclease and PAP phosphatase NrnA: CKR_1328.
UDP-L-arabinose <=> UDP-L-arabinofuranose (R09009, EC 5.4.99.9). Catalysed by UDP-galactopyranose mutase: CKR_3202.
sn-Glycerol 3-phosphate <=> Glycerone phosphate. sn-Glycerol 3-phosphate + NAD+ <=> Glycerone phosphate + NADH + H+ (R00842, EC 1.1.1.94). Catalysed by glycerol-3-phosphate dehydrogenase (NAD(P)+): CKR_1253.
sn-Glycerol 3-phosphate <=> Glycerone phosphate. sn-Glycerol 3-phosphate + NADP+ <=> Glycerone phosphate + NADPH + H+ (R00844, EC 1.1.1.94). Catalysed by glycerol-3-phosphate dehydrogenase (NAD(P)+): CKR_1253.
1,2-Diacyl-sn-glycerol <=> Phosphatidate. ATP + 1,2-Diacyl-sn-glycerol <=> ADP + Phosphatidate (R02240, EC 2.7.1.107). Catalysed by diacylglycerol kinase (ATP): CKR_0827.
1,2-Diacyl-sn-glycerol <=> 3-D-Glucosyl-1,2-diacylglycerol. UDP-glucose + 1,2-Diacyl-sn-glycerol <=> UDP + 3-D-Glucosyl-1,2-diacylglycerol (R02689, EC 2.4.1.315). Catalysed by processive 1,2-diacylglycerol beta-glucosyltransferase: CKR_2222, CKR_3284.
3-D-Glucosyl-1,2-diacylglycerol <=> Diglucosyldiacylglycerol. 3-D-Glucosyl-1,2-diacylglycerol + UDP-glucose <=> Diglucosyldiacylglycerol + UDP (R04377, EC 2.4.1.315). Catalysed by processive 1,2-diacylglycerol beta-glucosyltransferase: CKR_2222, CKR_3284.
Diglucosyldiacylglycerol <=> Glycerophosphoglycoglycerolipid. Phosphatidylglycerol + Diglucosyldiacylglycerol <=> 1,2-Diacyl-sn-glycerol + Glycerophosphoglycoglycerolipid (R05081, EC 2.7.8.20). Catalysed by lipoteichoic acid synthase: CKR_2068, CKR_2370.
alpha-Kojibiosyldiacylglycerol <=> Glycerophosphoglycoglycerolipid. Phosphatidylglycerol + alpha-Kojibiosyldiacylglycerol <=> 1,2-Diacyl-sn-glycerol + Glycerophosphoglycoglycerolipid (R10849, EC 2.7.8.20). Catalysed by lipoteichoic acid synthase: CKR_2068, CKR_2370.
CDP-diacylglycerol <=> Phosphatidylglycerophosphate. CDP-diacylglycerol + sn-Glycerol 3-phosphate <=> CMP + Phosphatidylglycerophosphate (R01801, EC 2.7.8.5). Catalysed by CDP-diacylglycerol---glycerol-3-phosphate 3-phosphatidyltransferase: CKR_1339, CKR_2027.
Cardiolipin <=> Phosphatidylglycerol. 2 Phosphatidylglycerol <=> Cardiolipin + Glycerol (R07390, EC 2.7.8.-). Catalysed by cardiolipin synthase A/B: CKR_0717.
D-Glucose 6-phosphate <=> D-Glucose. ATP + D-Glucose <=> ADP + D-Glucose 6-phosphate (R00299, EC 2.7.1.2). Catalysed by glucokinase: CKR_1485.
D-Glucose 6-phosphate <=> D-Fructose 6-phosphate (R00771, EC 5.3.1.9). Catalysed by glucose-6-phosphate isomerase: CKR_3079.
Cys-Gly <=> Glycine + L-Cysteine. Cys-Gly + H2O <=> L-Cysteine + Glycine (R00899, EC 3.4.13.-). Catalysed by dipeptidase D: CKR_0614.
R-S-Cysteinylglycine <=> S-Substituted L-cysteine. R-S-Cysteinylglycine + H2O <=> S-Substituted L-cysteine + Glycine (R04951, EC 3.4.13.-). Catalysed by dipeptidase D: CKR_0614.
Nitroalkane <=> Nitrite. Ethylnitronate + Oxygen + Reduced FMN <=> Acetaldehyde + Nitrite + FMN + H2O (R00025, EC 1.13.12.16). Catalysed by nitronate monooxygenase: CKR_0076.
Nitrile <=> Ammonia. Nitrile + 2 H2O <=> Carboxylate + Ammonia (R00540, EC 3.5.5.1). Catalysed by nitrilase: CKR_1770.
L-Asparagine <=> L-Aspartate. ATP + L-Aspartate + L-Glutamine + H2O <=> AMP + Diphosphate + L-Asparagine + L-Glutamate (R00578, EC 6.3.5.4). Catalysed by asparagine synthase (glutamine-hydrolysing): CKR_0928, CKR_2032.
ITP <=> IMP. ITP + H2O <=> IMP + Diphosphate (R00720, EC 3.6.1.66). Catalysed by XTP/dITP diphosphohydrolase: CKR_3053.
ITP <=> IDP. ATP + IDP <=> ADP + ITP (R00722, EC 2.7.4.6). Catalysed by nucleoside-diphosphate kinase: CKR_1510.
Ethanol <=> Acetaldehyde. Ethanol + NAD+ <=> Acetaldehyde + NADH + H+ (R00754, EC 1.1.1.1). Catalysed by acetaldehyde dehydrogenase / alcohol dehydrogenase: CKR_0980, CKR_1499; alcohol dehydrogenase: CKR_0970, CKR_2624, CKR_2631, CKR_2650, CKR_3030.
D-Sorbitol <=> D-Fructose. D-Sorbitol + NAD+ <=> D-Fructose + NADH + H+ (R00875, EC 1.1.1.14). Catalysed by L-iditol 2-dehydrogenase: CKR_0500.
ADP-ribose <=> D-Ribose 5-phosphate. ADP-ribose + H2O <=> AMP + D-Ribose 5-phosphate (R01054, EC 3.6.1.13, 3.6.1.-). Catalysed by ADP-ribose diphosphatase: CKR_1135, CKR_2581.
Butanal <=> Butanoyl-CoA. Butanal + CoA + NAD+ <=> Butanoyl-CoA + NADH + H+ (R01172, EC 1.2.1.10). Catalysed by acetaldehyde dehydrogenase (acetylating): CKR_0977, CKR_0979; acetaldehyde dehydrogenase / alcohol dehydrogenase: CKR_0980, CKR_1499.
O-Acetyl-L-homoserine <=> L-Homocysteine. O-Acetyl-L-homoserine + Hydrogen sulfide <=> L-Homocysteine + Acetate (R01287, EC 2.5.1.49). Catalysed by O-acetylhomoserine (thiol)-lyase: CKR_0879, CKR_1681, CKR_1913, CKR_1915, CKR_1922.
2-Oxosuccinamate <=> Oxaloacetate. 2-Oxosuccinamate + H2O <=> Oxaloacetate + Ammonia (R00348, EC 3.5.1.3). Catalysed by omega-amidase: CKR_1451.
Cob(I)alamin <=> Cobamide coenzyme. ATP + Cob(I)alamin <=> Triphosphate + Cobamide coenzyme (R01492, EC 2.5.1.17). Catalysed by cob(I)alamin adenosyltransferase: CKR_0637.
Deoxycytidine <=> dCMP. dCMP + H2O <=> Deoxycytidine + Orthophosphate (R01664, EC 3.1.3.5). Catalysed by 5'/3'-nucleotidase: CKR_0901.
(R)-S-Lactoylglutathione <=> (R)-Lactate. (R)-S-Lactoylglutathione + H2O <=> Glutathione + (R)-Lactate (R01736, EC 3.1.2.6). Catalysed by hydroxyacylglutathione hydrolase: CKR_1604, CKR_2262, CKR_2769, CKR_2930.
O-Acetyl-L-homoserine <=> L-Homoserine. Acetyl-CoA + L-Homoserine <=> CoA + O-Acetyl-L-homoserine (R01776, EC 2.3.1.31). Catalysed by homoserine O-succinyltransferase/O-acetyltransferase: CKR_1496, CKR_1516.
O-Acetyl-L-homoserine <=> L-Homocysteine. O-Acetyl-L-homoserine + Thiosulfate + Thioredoxin + H+ <=> L-Homocysteine + Sulfite + Thioredoxin disulfide + Acetate (R02026). Catalysed by O-acetylhomoserine (thiol)-lyase: CKR_0879, CKR_1681, CKR_1913, CKR_1915, CKR_1922.
Imidazole-4-acetaldehyde <=> Imidazole-4-acetate. Imidazole-4-acetaldehyde + NAD+ + H2O <=> Imidazole-4-acetate + NADH + H+ (R04065, EC 1.2.1.3). Catalysed by aldehyde dehydrogenase (NAD+): CKR_1943.
Nicotinamide-beta-riboside <=> Nicotinamide. Nicotinamide-beta-riboside + Orthophosphate <=> Nicotinamide + alpha-D-Ribose 1-phosphate (R02294, EC 2.4.2.1). Catalysed by purine-nucleoside phosphorylase: CKR_1495.
Nicotinamide-beta-riboside <=> Nicotinamide D-ribonucleotide. Nicotinamide D-ribonucleotide + H2O <=> Nicotinamide-beta-riboside + Orthophosphate (R02323, EC 3.1.3.5). Catalysed by 5'/3'-nucleotidase: CKR_0901.
Nicotinamide D-ribonucleotide <=> NAD+. NAD+ + H2O <=> AMP + Nicotinamide D-ribonucleotide (R00103, EC 3.6.1.22). Catalysed by NAD+ diphosphatase: CKR_3374.
Nicotinamide D-ribonucleotide <=> NAD+. ATP + Nicotinamide D-ribonucleotide <=> Diphosphate + NAD+ (R00137, EC 2.7.7.18). Catalysed by nicotinate-nucleotide adenylyltransferase: CKR_0796.
Propane-1,2-diol <=> Propanal. Propane-1,2-diol <=> Propanal + H2O (R02376, EC 4.2.1.28). Catalysed by propanediol dehydratase large subunit: CKR_0756; propanediol dehydratase small subunit: CKR_0757.
Deoxycytidine <=> Deoxyuridine. Deoxycytidine + H2O <=> Deoxyuridine + Ammonia (R02485, EC 3.5.4.5). Catalysed by cytidine deaminase: CKR_0828.
Deoxyuridine <=> dUMP. dUMP + H2O <=> Deoxyuridine + Orthophosphate (R02102, EC 3.1.3.5). Catalysed by 5'/3'-nucleotidase: CKR_0901.
Deoxyuridine <=> Uracil. Deoxyuridine + Orthophosphate <=> Uracil + 2-Deoxy-D-ribose 1-phosphate (R02484, EC 2.4.2.2, 2.4.2.1). Catalysed by pyrimidine-nucleoside phosphorylase: CKR_1140; purine-nucleoside phosphorylase: CKR_1495.
(R)-S-Lactoylglutathione <=> Methylglyoxal. (R)-S-Lactoylglutathione <=> Glutathione + Methylglyoxal (R02530, EC 4.4.1.5). Catalysed by lactoylglutathione lyase: CKR_1044.
beta-D-Fructose 6-phosphate <=> alpha-D-Glucose 6-phosphate. alpha-D-Glucose 6-phosphate <=> beta-D-Fructose 6-phosphate (R02740, EC 5.3.1.9). Catalysed by glucose-6-phosphate isomerase: CKR_3079.
2-Deoxy-D-ribose 1-phosphate <=> 2-Deoxy-D-ribose 5-phosphate (R02749, EC 5.4.2.7). Catalysed by phosphopentomutase: CKR_1139.
2-Deoxy-D-ribose 5-phosphate <=> D-Glyceraldehyde 3-phosphate. 2-Deoxy-D-ribose 5-phosphate <=> D-Glyceraldehyde 3-phosphate + Acetaldehyde (R01066, EC 4.1.2.4). Catalysed by deoxyribose-phosphate aldolase: CKR_2469.
3-Oxoacyl-[acyl-carrier protein] <=> (3R)-3-Hydroxyacyl-[acyl-carrier protein]. (3R)-3-Hydroxyacyl-[acyl-carrier protein] + NADP+ <=> 3-Oxoacyl-[acyl-carrier protein] + NADPH + H+ (R02767, EC 1.1.1.100). Catalysed by 3-oxoacyl-[acyl-carrier protein] reductase: CKR_0082, CKR_0698, CKR_1841.
(3R)-3-Hydroxyacyl-[acyl-carrier protein] <=> trans-2,3-Dehydroacyl-[acyl-carrier protein]. (3R)-3-Hydroxyacyl-[acyl-carrier protein] <=> trans-2,3-Dehydroacyl-[acyl-carrier protein] + H2O (R10208, EC 4.2.1.59). Catalysed by 3-hydroxyacyl-[acyl-carrier-protein] dehydratase: CKR_0085.
UDP-N-acetylmuramoyl-L-alanine <=> UDP-N-acetylmuramoyl-L-alanyl-D-glutamate. ATP + UDP-N-acetylmuramoyl-L-alanine + D-Glutamate <=> ADP + Orthophosphate + UDP-N-acetylmuramoyl-L-alanyl-D-glutamate (R02783, EC 6.3.2.9). Catalysed by UDP-N-acetylmuramoylalanine--D-glutamate ligase: CKR_0149.
UDP-N-acetylmuramoyl-L-alanyl-gamma-D-glutamyl-L-lysine <=> UDPMurNAc(oyl-L-Ala-D-gamma-Glu-L-Lys-D-Ala-D-Ala). ATP + UDP-N-acetylmuramoyl-L-alanyl-gamma-D-glutamyl-L-lysine + D-Alanyl-D-alanine <=> ADP + Orthophosphate + UDPMurNAc(oyl-L-Ala-D-gamma-Glu-L-Lys-D-Ala-D-Ala) (R04573, EC 6.3.2.10). Catalysed by UDP-N-acetylmuramoyl-tripeptide--D-alanyl-D-alanine ligase: CKR_1083.
UDPMurNAc(oyl-L-Ala-D-gamma-Glu-L-Lys-D-Ala-D-Ala) <=> MurAc(oyl-L-Ala-D-gamma-Glu-L-Lys-D-Ala-D-Ala)-diphospho-undecaprenol. UDPMurNAc(oyl-L-Ala-D-gamma-Glu-L-Lys-D-Ala-D-Ala) + di-trans,poly-cis-Undecaprenyl phosphate <=> UMP + MurAc(oyl-L-Ala-D-gamma-Glu-L-Lys-D-Ala-D-Ala)-diphospho-undecaprenol (R05629, EC 2.7.8.13). Catalysed by phospho-N-acetylmuramoyl-pentapeptide-transferase: CKR_1084.
MurAc(oyl-L-Ala-D-gamma-Glu-L-Lys-D-Ala-D-Ala)-diphospho-undecaprenol <=> Undecaprenyl-diphospho-N-acetylmuramoyl-(N-acetylglucosamine)-L-alanyl-gamma-D-glutamyl-L-lysyl-D-alanyl-D-alanine. MurAc(oyl-L-Ala-D-gamma-Glu-L-Lys-D-Ala-D-Ala)-diphospho-undecaprenol + UDP-N-acetyl-alpha-D-glucosamine <=> Undecaprenyl-diphospho-N-acetylmuramoyl-(N-acetylglucosamine)-L-alanyl-gamma-D-glutamyl-L-lysyl-D-alanyl-D-alanine + UDP (R05662, EC 2.4.1.227). Catalysed by UDP-N-acetylglucosamine--N-acetylmuramyl-(pentapeptide) pyrophosphoryl-undecaprenol N-acetylglucosamine transferase: CKR_1878.
Undecaprenyl-diphospho-N-acetylmuramoyl-(N-acetylglucosamine)-L-alanyl-gamma-D-glutamyl-L-lysyl-D-alanyl-D-alanine <=> Undecaprenyl-diphospho-N-acetylmuramoyl-(N-acetylglucosamine)-L-alanyl-D-isoglutaminyl-L-lysyl-D-alanyl-D-alanine. ATP + Undecaprenyl-diphospho-N-acetylmuramoyl-(N-acetylglucosamine)-L-alanyl-gamma-D-glutamyl-L-lysyl-D-alanyl-D-alanine + Ammonia <=> ADP + Orthophosphate + Undecaprenyl-diphospho-N-acetylmuramoyl-(N-acetylglucosamine)-L-alanyl-D-isoglutaminyl-L-lysyl-D-alanyl-D-alanine (R05030, EC 6.3.5.13). Catalysed by lipid II isoglutaminyl synthase (glutamine-hydrolysing): CKR_2396; lipid II isoglutaminyl synthase (glutamine-hydrolysing): CKR_2395.
XTP <=> Xanthosine 5'-phosphate. XTP + H2O <=> Xanthosine 5'-phosphate + Diphosphate (R02720, EC 3.6.1.66). Catalysed by XTP/dITP diphosphohydrolase: CKR_3053.
Pantetheine <=> Pantetheine 4'-phosphate. ATP + Pantetheine <=> ADP + Pantetheine 4'-phosphate (R02971, EC 2.7.1.33). Catalysed by type III pantothenate kinase: CKR_0143.
Vinylacetyl-CoA <=> Crotonoyl-CoA (R03031, EC 5.3.3.3). Catalysed by 4-hydroxybutyryl-CoA dehydratase / vinylacetyl-CoA-Delta-isomerase: CKR_2668.
3-Mercaptolactate <=> Mercaptopyruvate. 3-Mercaptolactate + NAD+ <=> Mercaptopyruvate + NADH + H+ (R03104, EC 1.1.1.27). Catalysed by L-lactate dehydrogenase: CKR_1277.
UDP-N-acetylmuramoyl-L-alanine <=> UDP-N-acetylmuramate. ATP + UDP-N-acetylmuramate + L-Alanine <=> ADP + Orthophosphate + UDP-N-acetylmuramoyl-L-alanine (R03193, EC 6.3.2.8). Catalysed by UDP-N-acetylmuramate--alanine ligase: CKR_0118.
4-Trimethylammoniobutanal <=> 4-Trimethylammoniobutanoate. 4-Trimethylammoniobutanal + NAD+ + H2O <=> 4-Trimethylammoniobutanoate + NADH + H+ (R03283, EC 1.2.1.3). Catalysed by aldehyde dehydrogenase (NAD+): CKR_1943.
2-Carboxy-2,5-dihydro-5-oxofuran-2-acetate <=> 2-Oxo-2,3-dihydrofuran-5-acetate. 2-Carboxy-2,5-dihydro-5-oxofuran-2-acetate <=> 2-Oxo-2,3-dihydrofuran-5-acetate + CO2 (R03470, EC 4.1.1.44). Catalysed by 4-carboxymuconolactone decarboxylase: CKR_2214.
3'-AMP <=> Adenosine. 3'-AMP + H2O <=> Adenosine + Orthophosphate (R01562, EC 3.1.3.6). Catalysed by 5'/3'-nucleotidase: CKR_0901.
3'-UMP <=> Uridine. 3'-UMP + H2O <=> Uridine + Orthophosphate (R01877, EC 3.1.3.6). Catalysed by 5'/3'-nucleotidase: CKR_0901.
Carbamate <=> Carbamoyl phosphate. ATP + Carbamate <=> ADP + Carbamoyl phosphate (R01395, EC 6.3.5.5). Catalysed by carbamoyl-phosphate synthase large subunit: CKR_0576, CKR_2092; carbamoyl-phosphate synthase small subunit: CKR_0575, CKR_2093.
D-Allose 6-phosphate <=> D-Allulose 6-phosphate (R09030, EC 5.3.1.6). Catalysed by ribose 5-phosphate isomerase B: CKR_3268.
L-Selenocysteine <=> L-Alanine + Hydrogen selenide. L-Selenocysteine + Reduced acceptor <=> Hydrogen selenide + L-Alanine + Acceptor (R03599, EC 4.4.1.16). Catalysed by cysteine desulfurase / selenocysteine lyase: CKR_0747.
Glutaminyl-tRNA <=> L-Glutamine. ATP + L-Glutamine + tRNA(Gln) <=> AMP + Diphosphate + Glutaminyl-tRNA (R03652, EC 6.1.1.18). Catalysed by glutaminyl-tRNA synthetase: CKR_0926.
Glutaminyl-tRNA <=> L-Glutamyl-tRNA(Gln). Glutaminyl-tRNA + L-Glutamate + Orthophosphate + ADP <=> L-Glutamyl-tRNA(Gln) + L-Glutamine + ATP + H2O (R03905, EC 6.3.5.7). Catalysed by aspartyl-tRNA(Asn)/glutamyl-tRNA(Gln) amidotransferase subunit A: CKR_3060; aspartyl-tRNA(Asn)/glutamyl-tRNA(Gln) amidotransferase subunit B: CKR_3059; aspartyl-tRNA(Asn)/glutamyl-tRNA(Gln) amidotransferase subunit C: CKR_3061.
3'-CMP <=> Cytidine. 3'-CMP + H2O <=> Cytidine + Orthophosphate (R02370, EC 3.1.3.6). Catalysed by 5'/3'-nucleotidase: CKR_0901.
2-Methylbut-2-enoyl-CoA <=> (S)-2-Methylbutanoyl-CoA. (S)-2-Methylbutanoyl-CoA + Acceptor <=> 2-Methylbut-2-enoyl-CoA + Reduced acceptor (R03172, EC 1.3.8.1). Catalysed by butyryl-CoA dehydrogenase: CKR_0400.
O-1-Alk-1-enyl-2-acyl-sn-glycero-3-phosphoethanolamine <=> 1-Alkenyl-2-acylglycerol. O-1-Alk-1-enyl-2-acyl-sn-glycero-3-phosphoethanolamine + H2O <=> 1-Alkenyl-2-acylglycerol + Ethanolamine phosphate (R07381, EC 3.1.4.3). Catalysed by phospholipase C: CKR_1379.
Phenylpropanoate <=> trans-Cinnamate. Phenylpropanoate + NAD+ <=> trans-Cinnamate + NADH + H+ (R02252, EC 1.3.1.31). Catalysed by 2-enoate reductase: CKR_0664.
5-Hydroxyindoleacetaldehyde <=> 5-Hydroxyindoleacetate. 5-Hydroxyindoleacetaldehyde + NAD+ + H2O <=> 5-Hydroxyindoleacetate + H+ + NADH (R04903, EC 1.2.1.3). Catalysed by aldehyde dehydrogenase (NAD+): CKR_1943.
L-Selenocystathionine <=> Selenohomocysteine. L-Selenocystathionine + H2O <=> Selenohomocysteine + Ammonia + Pyruvate (R04941, EC 4.4.1.13). Catalysed by cysteine-S-conjugate beta-lyase: CKR_0906; cysteine-S-conjugate beta-lyase: CKR_0934.
Selenohomocysteine <=> L-Selenomethionine. Selenohomocysteine + 5-Methyltetrahydropteroyltri-L-glutamate <=> L-Selenomethionine + Tetrahydropteroyltri-L-glutamate (R09365, EC 2.1.1.13, 2.1.1.14). Catalysed by 5-methyltetrahydrofolate--homocysteine methyltransferase: CKR_0880; 5-methyltetrahydropteroyltriglutamate--homocysteine methyltransferase: CKR_1636; methionine synthase / methylenetetrahydrofolate reductase (NADH): CKR_1635.
L-Selenomethionine <=> Selenomethionyl-tRNA(Met). ATP + L-Selenomethionine + tRNA(Met) <=> AMP + Diphosphate + Selenomethionyl-tRNA(Met) (R04773, EC 6.1.1.10). Catalysed by methionyl-tRNA synthetase: CKR_3329.
Guanosine 3'-phosphate <=> Guanosine. Guanosine 3'-phosphate + H2O <=> Guanosine + Orthophosphate (R02148, EC 3.1.3.6). Catalysed by 5'/3'-nucleotidase: CKR_0901.
trans-3-Chloroacrylic acid <=> trans-3-Chloroallyl aldehyde. trans-3-Chloroallyl aldehyde + H2O <=> trans-3-Chloroacrylic acid + 2 H+ (R05237, EC 1.2.1.3). Catalysed by aldehyde dehydrogenase (NAD+): CKR_1943.
trans-3-Chloroallyl aldehyde <=> trans-3-Chloro-2-propene-1-ol. trans-3-Chloro-2-propene-1-ol + NAD+ <=> trans-3-Chloroallyl aldehyde + NADH + H+ (R05233, EC 1.1.1.1). Catalysed by acetaldehyde dehydrogenase / alcohol dehydrogenase: CKR_0980, CKR_1499; alcohol dehydrogenase: CKR_0970, CKR_2624, CKR_2631, CKR_2650, CKR_3030.
cis-3-Chloroacrylic acid <=> cis-3-Chloroallyl aldehyde. cis-3-Chloroallyl aldehyde + H2O <=> cis-3-Chloroacrylic acid + 2 H+ (R05238, EC 1.2.1.3). Catalysed by aldehyde dehydrogenase (NAD+): CKR_1943.
cis-3-Chloroallyl aldehyde <=> cis-3-Chloro-2-propene-1-ol. cis-3-Chloro-2-propene-1-ol + NAD+ <=> cis-3-Chloroallyl aldehyde + NADH + H+ (R05234, EC 1.1.1.1). Catalysed by acetaldehyde dehydrogenase / alcohol dehydrogenase: CKR_0980, CKR_1499; alcohol dehydrogenase: CKR_0970, CKR_2624, CKR_2631, CKR_2650, CKR_3030.
Chloroacetic acid <=> Chloroacetaldehyde. Chloroacetaldehyde + NAD+ + H2O <=> Chloroacetic acid + NADH + H+ (R05286, EC 1.2.1.3). Catalysed by aldehyde dehydrogenase (NAD+): CKR_1943.
Cobalt-precorrin 3 <=> Cobalt-precorrin 4. Cobalt-precorrin 3 + S-Adenosyl-L-methionine <=> Cobalt-precorrin 4 + S-Adenosyl-L-homocysteine (R05809, EC 2.1.1.131). Catalysed by precorrin-3B C17-methyltransferase / cobalt-factor III methyltransferase: CKR_0652.
L-Allothreonine <=> Glycine. L-Allothreonine <=> Glycine + Acetaldehyde (R06171, EC 4.1.2.48). Catalysed by threonine aldolase: CKR_2428.
(R)-Lipoate <=> Lipoyl-AMP. ATP + (R)-Lipoate <=> Diphosphate + Lipoyl-AMP (R07770, EC 6.3.1.20). Catalysed by lipoate---protein ligase: CKR_1643.
(S)-2-Aminobutanoate <=> 2-Oxobutanoate. (S)-2-Aminobutanoate + 2-Oxoglutarate <=> 2-Oxobutanoate + L-Glutamate (R10991, EC 2.6.1.42). Catalysed by branched-chain amino acid aminotransferase: CKR_1874, CKR_3198.
(R)-Lipoate <=> Enzyme N6-(lipoyl)lysine. ATP + (R)-Lipoate + [Lipoyl-carrier protein]-L-lysine <=> Protein N6-(lipoyl)lysine + AMP + Diphosphate (R11143, EC 6.3.1.20). Catalysed by lipoate---protein ligase: CKR_1643.
Acyl-[acyl-carrier protein] <=> Acyl phosphate. Acyl-[acyl-carrier protein] + Orthophosphate <=> Acyl phosphate + Acyl-carrier protein (R12240, EC 2.3.1.274). Catalysed by phosphate acyltransferase: CKR_1290.
(R)-Lipoate <=> Lipoylprotein. ATP + (R)-Lipoate + Glycine cleavage system H <=> Lipoylprotein + AMP + Diphosphate (R12433, EC 6.3.1.20). Catalysed by lipoate---protein ligase: CKR_1643.
Dihydrolipoate <=> Dihydrolipoyl-AMP. ATP + Dihydrolipoate <=> Dihydrolipoyl-AMP + Diphosphate (R12434). Catalysed by lipoate---protein ligase: CKR_1643.
Acyl-[acyl-carrier protein] + Malonyl-[acyl-carrier protein] <=> 3-Oxoacyl-[acyl-carrier protein] + CO2 + Acyl-carrier protein (R02768, EC 2.3.1.179). Catalysed by 3-oxoacyl-[acyl-carrier-protein] synthase II: CKR_0083.

## Other genes on the map
CKR_3259: hypothetical protein [K02108]
CKR_3257: hypothetical protein [K02109]
CKR_3258: hypothetical protein [K02110]
CKR_3255: hypothetical protein [K02111; EC 7.1.2.2, 7.2.2.1]
CKR_3253: hypothetical protein [K02112; EC 7.1.2.2, 7.2.2.1]
CKR_3256: hypothetical protein [K02113]
CKR_3252: hypothetical protein [K02114]
CKR_3254: hypothetical protein [K02115]
CKR_3147: hypothetical protein [K05364]
CKR_2791: hypothetical protein [K05366; EC 2.4.99.28, 3.4.16.4]
CKR_0782: hypothetical protein [K05515; EC 3.4.16.4]
CKR_1995: hypothetical protein [K05515; EC 3.4.16.4]
CKR_0017: hypothetical protein [K07258; EC 3.4.16.4]
CKR_0800: hypothetical protein [K07258; EC 3.4.16.4]
CKR_1150: hypothetical protein [K07258; EC 3.4.16.4]
CKR_1156: hypothetical protein [K07258; EC 3.4.16.4]
CKR_1081: hypothetical protein [K08384]
CKR_0021: hypothetical protein [K20257; EC 3.1.2.32]

The pathway described above: Metabolic pathways - Clostridium kluyveri NBRC 12016
KEGG pathway ckr01100

## Modules complete in this genome
Valine/isoleucine biosynthesis, pyruvate => valine / 2-oxobutanoate => isoleucine (M00019)
Cysteine biosynthesis, serine => cysteine (M00021)
Tryptophan biosynthesis, chorismate => tryptophan (M00023)
Histidine biosynthesis, PRPP => histidine (M00026)
Ornithine biosynthesis, glutamate => ornithine (M00028)
Adenine ribonucleotide biosynthesis, IMP => ADP,ATP (M00049)
Guanine ribonucleotide biosynthesis, IMP => GDP,GTP (M00050)
De novo pyrimidine biosynthesis, glutamine (+ PRPP) => UMP (M00051)
Pyrimidine ribonucleotide biosynthesis, UMP => UDP/UTP,CDP/CTP (M00052)
beta-Oxidation, acyl-CoA synthesis (M00086)
C1-unit interconversion, prokaryotes (M00140)
Citrate cycle, first carbon oxidation, oxaloacetate => 2-oxoglutarate (M00010)
Glycolysis, core module involving three-carbon compounds (M00002)
Gluconeogenesis, oxaloacetate => fructose-6P (M00003)
PRPP biosynthesis, ribose-5P => PRPP (M00005)
Glycolysis (Embden-Meyerhof pathway), glucose => pyruvate (M00001)
NAD biosynthesis, aspartate => quinolinate => NAD (M00115)
Pantothenate biosynthesis, valine/L-aspartate => pantothenate (M00119)
Pentose phosphate pathway, non-oxidative phase, fructose-6P => ribose-5P (M00007)
Proline biosynthesis, glutamate => proline (M00015)
Threonine biosynthesis, aspartate => homoserine => threonine (M00018)
Coenzyme A biosynthesis, pantothenate => CoA (M00120)
Cobalamin biosynthesis, cobyrinate a,c-diamide => cobalamin (M00122)
UDP-Glc biosynthesis, Glc => UDP-Glc (M00549)
Glycine cleavage system (M00621)
Isoleucine biosynthesis, threonine => 2-oxobutanoate => isoleucine (M00570)
F-type ATPase, prokaryotes and chloroplasts (M00157)
Phosphate acetyltransferase-acetate kinase pathway, acetyl-CoA => acetate (M00579)
Leucine biosynthesis, 2-oxoisovalerate => 2-oxoisocaproate (M00432)
Fatty acid biosynthesis, initiation (M00082)
Fatty acid biosynthesis, elongation (M00083)
Pyruvate oxidation, pyruvate => acetyl-CoA (M00307)
Phosphatidylethanolamine (PE) biosynthesis, PA => PS => PE (M00093)
Nitrogen fixation, nitrogen => ammonia (M00175)
Arginine biosynthesis, ornithine => arginine (M00844)
Heme biosynthesis, archaea, siroheme => heme (M00847)
Glycogen biosynthesis, glucose-1P => glycogen/starch (M00854)
Lipoic acid biosynthesis, plants and bacteria, octanoyl-ACP => dihydrolipoyl-E2/H (M00881)
UDP-GlcNAc biosynthesis, prokaryotes, Fru-6P => UDP-GlcNAc (M00909)
Pyridoxal phosphate biosynthesis, R5P + glyceraldehyde-3P + glutamine => pyridoxal-P (M00916)
Thiamine salvage pathway, HMP/HET => TMP (M00899)
Cobalamin biosynthesis, anaerobic, uroporphyrinogen III => sirohydrochlorin => cobyrinate a,c-diamide (M00924)
UDP-MurNAc biosynthesis, Fru-6P => UDP-MurNAc (M00995)
UDP-GlcA/GalA biosynthesis, UDP-Glc => UDP-GlcA => UDP-GalA (M00999)
UDP-ManNAc3NAcA biosynthesis, UDP-GlcNAc => UDP-ManNAc3NAcA (M01035)
CMP-Leg5Ac7Ac biosynthesis, UDP-BacNAc4NAc => CMP-Leg5Ac7Ac (M01011)
UDP-Galf biosynthesis, UDP-Glc => UDP-Galf (M01004)
GDP-Man biosynthesis, Fru-6P => GDP-Man (M01000)
